Lipopolysaccharide Biosynthesis / Recycling in Vibrio parahaemolyticus RIMD 2210633
Subsystem of KBase model GCF_000196095.1, a genome-scale metabolic model of Vibrio parahaemolyticus RIMD 2210633. It holds 10 reactions.
The model file names no subsystems; reactions are grouped by the subsystem or pathway that their identifiers have in BiGG, VMH, KEGG or MetaCyc, so a group may be only a fragment of its pathway.

1. LPS heptose kinase I (LPS core synthesis)
   ATP + heptosyl-heptosyl-kdo2-lipidA => ADP + 4 H+ + phospho-heptosyl-heptosyl-kdo2-lipidA  (cytosol)

2. heptosyltransferase III (LPS core synthesis)
   ADP-L-glycero-D-manno-heptose + phospho-heptosyl-heptosyl-kdo2-lipidA => ADP + heptosyl-phospho-heptosyl-heptosyl-kdo2-lipidA  (cytosol)

3. LPS heptose kinase II (LPS core synthesis)
   ATP + heptosyl-phospho-heptosyl-heptosyl-kdo2-lipidA => ADP + H+ + phospho-heptosyl-phospho-heptosyl-heptosyl-kdo2-lipidA  (cytosol)

4. 3-deoxy-D-manno-octulosonic acid transferase III (LPS core biosynthesis)
   CMP-KDO + phospho-heptosyl-phospho-heptosyl-heptosyl-kdo2-lipidA => CMP + H+ + kdo-phospho-heptosyl-phospho-heptosyl-heptosyl-kdo2-lipidA  (cytosol)

5. rhamnosyltransferase I (LPS core biosynthesis)
   4 H+ + dTDP-rhamnose + kdo-phospho-heptosyl-phospho-heptosyl-heptosyl-kdo2-lipidA => dTDP + inner core oligosaccharide lipid A  (cytosol)

6. glucosyltransferase I (LPS core synthesis)
   UDP-glucose + inner core oligosaccharide lipid A => UDP + 4 H+ + glucosyl-inner core oligosaccharide lipid A  (cytosol)

7. galactosyltransferase I (LPS core synthesis)
   UDP-glucose + glucosyl-inner core oligosaccharide lipid A => UDP + galactosyl-glucosyl-inner core oligosaccharide lipid A  (cytosol)

8. glucosyltransferase II (LPS core synthesis)
   UDP-glucose + galactosyl-glucosyl-inner core oligosaccharide lipid A => UDP + glucosyl-galactosyl-glucosyl-inner core oligosaccharide lipid A  (cytosol)

9. glucosyltransferase III (LPS core synthesis)
   UDP-glucose + glucosyl-galactosyl-glucosyl-inner core oligosaccharide lipid A => UDP + glucosyl-glucosyl-galactosyl-glucosyl-inner core oligosaccharide lipid A  (cytosol)

10. heptosyltransferase IV (LPS core synthesis)
   ADP-L-glycero-D-manno-heptose + glucosyl-glucosyl-galactosyl-glucosyl-inner core oligosaccharide lipid A => ADP + core oligosaccharide lipid A  (cytosol)